One subsystem of AGORA2 Klebsiella pneumoniae ATCC BAA 2146, a genome-scale metabolic model of Klebsiella pneumoniae ATCC BAA 2146, version 2.01: 34 reactions and 69 genes.
Reactions are grouped by the subsystem they have in other AGORA2 strains.

1. 2-dehydro-3-deoxy-D-pentonate aldolase
   2-Dehydro-3-deoxy-L-pentonate ⇌ glycolaldehyde + Pyruvate  (cytoplasm)
   Genes: WP_002887558.1 or WP_004151527.1

2. 2-Dehydro-3-deoxy-D-fuconate glycolaldehyde
   2-Dehydro-3-deoxy-D-fuconate ⇌ (R)-lactaldehyde + Pyruvate  (cytoplasm)
   Genes: WP_004151527.1 or WP_002887558.1

3. lacaldehyde reductase (R-propane-1,2-diol forming), EC 1.1.1.77
   H+ + (R)-lactaldehyde + NADH ⇌ (R)-propane-1,2-diol + NAD+  (cytoplasm)
   Genes: WP_002882871.1 or G000_RS10065 or WP_004151075.1

4. Lacaldehyde reductase (R-propane-1,2-diol forming), NADPH, EC 1.1.1.21
   H+ + (R)-lactaldehyde + NADPH ⇌ (R)-propane-1,2-diol + NADP+  (cytoplasm)
   Genes: G000_RS09800

5. arabinose-5-phosphate isomerase, EC 5.3.1.13
   D-ribulose 5-phosphate(2-) ⇌ D-Arabinose 5-phosphate  (cytoplasm)
   Genes: G000_RS07575

6. ATP:D-arabinose 5-phosphotransferase
   D-Arabinose + ATP ⇌ ADP + D-Arabinose 5-phosphate + H+  (cytoplasm)
   Genes: G000_RS05065 or G000_RS27055

7. D-arabitol dehydrogenase, EC 1.1.1.11
   D-Arabitol + NAD+ ⇌ H+ + NADH + D-xylulose  (cytoplasm)
   Genes: G000_RS13425 or G000_RS13425

8. xylose isomerase, EC 5.3.1.5
   aldehydo-D-xylose ⇌ D-xylulose  (cytoplasm)
   Genes: WP_002891476.1 or WP_002914200.1 or WP_002922139.1 or WP_002923185.1 or G000_RS05915 or G000_RS02020 or G000_RS03610 or WP_002884631.1

9. L-arabinitol:NADP oxidoreductase, EC 1.1.1.21
   L-arabinitol + NADP+ ⇌ L-arabinose + H+ + NADPH  (cytoplasm)

10. L-arabinose isomerase, EC 5.3.1.4
   L-arabinose ⇌ L-Ribulose  (cytoplasm)
   Genes: G000_RS26435 or WP_002888357.1 or G000_RS01030 or WP_002903312.1 or G000_RS17880 or G000_RS24840

11. altronate hydrolase, EC 4.2.1.7
   D-Altronate → 2-Dehydro-3-deoxy-D-gluconate + H2O  (cytoplasm)
   Genes: G000_RS08025 or WP_002917898.1

12. 2-dehydro-3-deoxygluconokinase, EC 2.7.1.178, 2.7.1.45
   2-Dehydro-3-deoxy-D-gluconate + ATP → 2-Dehydro-3-deoxy-D-gluconate 6-phosphate + ADP + H+  (cytoplasm)
   Genes: G000_RS06175

13. 2-deoxy-D-gluconate 3-dehydrogenase
   2-Dehydro-3-deoxy-D-gluconate + NAD+ ⇌ 2,5-Diketo-3-deoxy-D-gluconate + H+ + NADH  (cytoplasm)
   Genes: G000_RS09555 or G000_RS19275 or WP_002901621.1 or WP_002916003.1

14. ATP:D-glucuronate 1-phosphotransferase
   ATP + D-glucuronate ⇌ 1-Phospho-alpha-D-glucuronate + ADP  (cytoplasm)
   Genes: G000_RS13405

15. 2-dehydro-L-gulonate reductase (NADPH)
   2-Dehydro-L-gulonate + H+ + NADPH ⇌ L-Idonate + NADP+  (cytoplasm)
   Genes: WP_002908285.1 or WP_004175724.1

16. 2-deoxy-D-gluconate 3-dehydrogenase
   2-Deoxy-D-gluconate + NAD+ ⇌ 3-Dehydro-2-deoxy-D-gluconate + H+ + NADH  (cytoplasm)
   Genes: G000_RS09555 or WP_002916003.1 or WP_002901621.1 or G000_RS19275

17. D ribose aldose ketose isomerase
   D-ribose ⇌ D-ribulose  (cytoplasm)
   Genes: G000_RS19170 or G000_RS00315 or WP_004201168.1

18. ribitol dehydrogenase, EC 1.1.1.56
   NAD+ + D-ribitol ⇌ H+ + NADH + D-ribulose  (cytoplasm)
   Genes: G000_RS13410 or G000_RS13410

19. L-Galactono-1,4-lactone:oxygen 3-oxidoreductase
   L-Galactono-1,4-lactone + O2 ⇌ L-ascorbate + Hydrogen peroxide + H+  (cytoplasm)
   Genes: WP_002883453.1

20. D-Galactono-1,4-lactone hydroxyacylhydrolase
   gamma-D-Galactonolactone + H2O ⇌ D-Galactonate + H+  (cytoplasm)
   Genes: WP_002889433.1

21. ATP:D-galacturonate 1-phosphotransferase
   ATP + D-Galacturonate ⇌ ADP + D-Galacturonate 1-phosphate  (cytoplasm)
   Genes: WP_004200433.1

22. glucuronate isomerase (D-glucuronate), EC 5.3.1.12
   D-glucuronate ⇌ D-Fructuronate  (cytoplasm)
   Genes: WP_002917899.1 or G000_RS08020 or WP_004200373.1

23. Mannonate oxidoreductase, EC 1.1.1.57
   D-Mannonate + NAD+ ⇌ D-Fructuronate + H+ + NADH  (cytoplasm)
   Genes: G000_RS18290 or WP_002903726.1

24. glucuronate isomerase (D-galacturonate), EC 5.3.1.12
   D-Galacturonate ⇌ D-Tagaturonate  (cytoplasm)
   Genes: WP_002917899.1 or G000_RS08020 or WP_004200373.1

25. tagaturonate reductase, EC 1.1.1.58
   D-Altronate + NAD+ ⇌ H+ + NADH + D-Tagaturonate  (cytoplasm)
   Genes: G000_RS17970 or WP_002887601.1 or G000_RS27015 or WP_002904602.1

26. 3-keto-L-gulonate 6-phosphate decarboxylase, EC 4.1.1.85
   3-keto-L-gulonate-6-phosphate + H+ → CO2 + L-Xylulose 5-phosphate  (cytoplasm)
   Genes: G000_RS02730

27. L-ribulose-5-phosphate 3-epimerase
   L-Ribulose 5-phosphate ⇌ L-Xylulose 5-phosphate  (cytoplasm)
   Genes: 1263871.3.1985_38.peg or 1263871.3.2033_38.peg or 1263871.3.4250_38.peg

28. D-mannonate hydrolyase, EC 4.2.1.8
   D-Mannonate → 2-Dehydro-3-deoxy-D-gluconate + H2O  (cytoplasm)
   Genes: WP_002912952.1 or WP_004200648.1 or G000_RS13130 or G000_RS07510 or G000_RS05305

29. ATP:D-ribulose-5-phosphate 1-phosphotransferase, EC 2.7.1.19
   ATP + D-ribulose 5-phosphate(2-) ⇌ ADP + H+ + D-Ribulose 1,5-bisphosphate  (cytoplasm)
   Genes: WP_002920153.1 or G000_RS26795

30. L-ribulose-phosphate 4-epimerase, EC 5.1.3.4
   L-Ribulose 5-phosphate ⇌ D-xylulose 5-phosphate(2-)  (cytoplasm)
   Genes: WP_002885687.1 or G000_RS26440 or WP_002888353.1

31. Rhamnulokinase, EC 2.7.1.5
   ATP + L-xylulose ⇌ ADP + H+ + L-Xylulose 1-phosphate  (cytoplasm)
   Genes: G000_RS04545 or WP_002882885.1

32. UDP galactose:undecaprenyl-phosphate galactose phosphotransferase
   Undecaprenyl phosphate + UDP-D-galactose(2-) ⇌ alpha-D-Galactosyl-diphosphoundecaprenol + UMP  (cytoplasm)
   Genes: G000_RS0128190

33. UDP-glucose 4,6-hydro-lyase (UDP-4-dehydro-6-deoxy-D-glucose-forming)
   UDPglucose ⇌ H2O + UDP-4-dehydro-6-deoxy-D-glucose  (cytoplasm)
   Genes: G000_RS07510 or WP_004200648.1 or G000_RS13130 or WP_002912952.1

34. UDPglucoseNAD+ oxidoreductase, EC 1.1.1.22
   H2O + 2 NAD+ + UDPglucose ⇌ 3 H+ + 2 NADH + UDP-D-glucuronate  (cytoplasm)
   Genes: WP_004103677.1 or G000_RS13675

Genes: WP_002887558.1, WP_004151527.1, G000_RS07575, G000_RS13425, G000_RS08025, WP_002917898.1, G000_RS05065, G000_RS27055, G000_RS26435, WP_002888357.1, G000_RS01030, WP_002903312.1, G000_RS17880, G000_RS24840, G000_RS06175, G000_RS09555, G000_RS19275, WP_002901621.1, WP_002916003.1, G000_RS13405, WP_002908285.1, WP_004175724.1, G000_RS19170, G000_RS00315, WP_004201168.1, WP_002883453.1, WP_002889433.1, WP_004200433.1, WP_002917899.1, G000_RS08020, WP_004200373.1, G000_RS02730, WP_002882871.1, G000_RS10065, WP_004151075.1, G000_RS09800, G000_RS18290, WP_002903726.1, WP_002912952.1, WP_004200648.1, G000_RS13130, G000_RS07510, G000_RS05305, WP_002920153.1, G000_RS26795, 1263871.3.1985_38.peg, 1263871.3.2033_38.peg, 1263871.3.4250_38.peg, WP_002885687.1, G000_RS26440, WP_002888353.1, G000_RS13410, G000_RS04545, WP_002882885.1, G000_RS17970, WP_002887601.1, G000_RS27015, WP_002904602.1, G000_RS0128190, WP_004103677.1, G000_RS13675, WP_002891476.1, WP_002914200.1, WP_002922139.1, WP_002923185.1, G000_RS05915, G000_RS02020, G000_RS03610, WP_002884631.1

Subsystem: Pentose and glucuronate interconversions